Nucleotide metabolism - Sedimentibacter sp. zth1
KEGG pathway sedz01232
Organism: Sedimentibacter sp. zth1 (Prokaryotes > Bacteria > other Bacillota > Sedimentibacter)
Projected from a reference pathway through KEGG orthologs, so not all of it need apply to this organism.
Class: Pathway map

Guanine ribonucleotide biosynthesis, IMP => GDP,GTP (module M00050, partly present):
1. IMP => Xanthosine 5'-phosphate. IMP + NAD+ + H2O <=> Xanthosine 5'-phosphate + NADH + H+ (R01130, EC 1.1.1.205). Catalysed by IMP dehydrogenase: JYG23_12680.
2. Xanthosine 5'-phosphate => GMP. ATP + Xanthosine 5'-phosphate + Ammonia <=> AMP + Diphosphate + GMP (R01230, EC 6.3.5.2). Catalysed by GMP synthase (glutamine-hydrolysing): guaA (JYG23_12085). Alternatively: ATP + Xanthosine 5'-phosphate + L-Glutamine + H2O <=> AMP + Diphosphate + GMP + L-Glutamate (R01231, EC 6.3.5.2). Catalysed by GMP synthase (glutamine-hydrolysing): guaA.
3. GMP <=> GDP. ATP + GMP <=> ADP + GDP (R00332, EC 2.7.4.8). Catalysed by guanylate kinase: gmk (JYG23_05310).
4. GDP <=> GTP. Reaction R00330. No gene is listed for this step.

Adenine ribonucleotide degradation, AMP => Urate (module M00958, partly present):
1. AMP => IMP. Reaction R00181. No gene is listed for this step.
2. IMP => Inosine. IMP + H2O <=> Inosine + Orthophosphate (R01126, EC 3.1.3.5). Catalysed by 5'-nucleotidase / UDP-sugar diphosphatase: JYG23_06750.
3. From the substrate of step 1: AMP => Adenosine. AMP + H2O <=> Adenosine + Orthophosphate (R00183, EC 3.1.3.5). Catalysed by 5'-nucleotidase / UDP-sugar diphosphatase: JYG23_06750.
4. Adenosine => Inosine. Adenosine + H2O <=> Inosine + Ammonia (R01560, EC 3.5.4.4). Catalysed by purine-nucleoside/S-methyl-5'-thioadenosine phosphorylase / adenosine deaminase: pgeF (JYG23_08615).
5. Inosine <=> Hypoxanthine. Inosine + Orthophosphate <=> Hypoxanthine + alpha-D-Ribose 1-phosphate (R01863, EC 2.4.2.1). Catalysed by purine-nucleoside phosphorylase: deoD (JYG23_09630); purine-nucleoside/S-methyl-5'-thioadenosine phosphorylase / adenosine deaminase: pgeF.
6. Hypoxanthine => Xanthine. Reaction R01768 or R01769. No gene is listed for this step.
7. Xanthine => Urate. Reaction R02103 or R02107. No gene is listed for this step.

Adenine ribonucleotide biosynthesis, IMP => ADP,ATP (module M00049, partly present):
1. IMP => N6-(1,2-Dicarboxyethyl)-AMP. GTP + IMP + L-Aspartate <=> GDP + Orthophosphate + N6-(1,2-Dicarboxyethyl)-AMP (R01135, EC 6.3.4.4). Catalysed by adenylosuccinate synthase: JYG23_12005.
2. N6-(1,2-Dicarboxyethyl)-AMP => AMP. N6-(1,2-Dicarboxyethyl)-AMP <=> Fumarate + AMP (R01083, EC 4.3.2.2). Catalysed by adenylosuccinate lyase: JYG23_03395.
3. AMP <=> ADP. ATP + AMP <=> 2 ADP (R00127, EC 2.7.4.3). Catalysed by adenylate kinase: JYG23_00650.
4. ADP <=> ATP. Reaction R00331. No gene is listed for this step.

Pyrimidine ribonucleotide biosynthesis, UMP => UDP/UTP,CDP/CTP (module M00052, partly present):
1. UMP <=> UDP. ATP + UMP <=> ADP + UDP (R00158, EC 2.7.4.22). Catalysed by uridylate kinase: JYG23_03620.
2. UDP <=> UTP. Reaction R00156. No gene is listed for this step.
3. UTP => CTP. ATP + UTP + Ammonia <=> ADP + Orthophosphate + CTP (R00571, EC 6.3.4.2). Catalysed by CTP synthase: JYG23_09715. Alternatively: ATP + UTP + L-Glutamine + H2O <=> ADP + Orthophosphate + CTP + L-Glutamate (R00573, EC 6.3.4.2). Catalysed by CTP synthase: JYG23_09715.
4. CTP <=> CDP. Reaction R00570. No gene is listed for this step.

Pyrimidine deoxyribonucleotide biosynthesis, UDP => dTTP (module M00938, partly present):
1. UDP <=> dUDP. Reaction R02018. No gene is listed for this step.
2. dUDP <=> dUTP. Reaction R02331. No gene is listed for this step.
3. dUTP => dUMP. dUTP + H2O <=> dUMP + Diphosphate (R02100, EC 3.6.1.23). Catalysed by dUTP diphosphatase: JYG23_03520.
4. dUMP => dTMP. 5,10-Methylenetetrahydrofolate + dUMP + NADPH + H+ <=> Tetrahydrofolate + dTMP + NADP+ (R06613, EC 2.1.1.148). Catalysed by thymidylate synthase (FAD): JYG23_02550.
5. dTMP => dTDP. ATP + dTMP <=> ADP + dTDP (R02094, EC 2.7.4.9). Catalysed by dTMP kinase: JYG23_09520.
6. dTDP <=> dTTP. Reaction R02093. No gene is listed for this step.

Guanine ribonucleotide degradation, GMP => Urate (module M00959, partly present):
1. GMP => Guanosine. GMP + H2O <=> Guanosine + Orthophosphate (R01227, EC 3.1.3.5). Catalysed by 5'-nucleotidase / UDP-sugar diphosphatase: JYG23_06750.
2. Guanosine <=> Guanine. Guanosine + Orthophosphate <=> Guanine + alpha-D-Ribose 1-phosphate (R02147, EC 2.4.2.1). Catalysed by purine-nucleoside phosphorylase: deoD; purine-nucleoside/S-methyl-5'-thioadenosine phosphorylase / adenosine deaminase: pgeF.
3. Guanine => Xanthine. Guanine + H2O <=> Xanthine + Ammonia (R01676, EC 3.5.4.3). Catalysed by guanine deaminase: JYG23_04815.
4. Xanthine => Urate. Reaction R02103 or R02107. No gene is listed for this step.

Further reactions:
  Adenine <=> AMP. AMP + Diphosphate <=> Adenine + 5-Phospho-alpha-D-ribose 1-diphosphate (R00190, EC 2.4.2.7). Catalysed by adenine phosphoribosyltransferase: JYG23_02400.
  Adenine => Hypoxanthine. Adenine + H2O <=> Hypoxanthine + Ammonia (R01244, EC 3.5.4.2). Catalysed by adenine deaminase: ade (JYG23_12815).
  Hypoxanthine => IMP. IMP + Diphosphate <=> Hypoxanthine + 5-Phospho-alpha-D-ribose 1-diphosphate (R01132, EC 2.4.2.8). Catalysed by hypoxanthine phosphoribosyltransferase: hpt (JYG23_12590).
  dGTP => Deoxyguanosine. dGTP + H2O <=> Deoxyguanosine + Triphosphate (R01856, EC 3.1.5.1). Catalysed by dGTPase: JYG23_05120.
  dGMP => Deoxyguanosine. dGMP + H2O <=> Deoxyguanosine + Orthophosphate (R01968, EC 3.1.3.5). Catalysed by 5'-nucleotidase / UDP-sugar diphosphatase: JYG23_06750.
  Deoxyguanosine <=> Guanine. Deoxyguanosine + Orthophosphate <=> Guanine + 2-Deoxy-D-ribose 1-phosphate (R01969, EC 2.4.2.1). Catalysed by purine-nucleoside phosphorylase: deoD.
  Guanine => GMP. GMP + Diphosphate <=> Guanine + 5-Phospho-alpha-D-ribose 1-diphosphate (R01229, EC 2.4.2.22, 2.4.2.8). Catalysed by hypoxanthine phosphoribosyltransferase: hpt; xanthine phosphoribosyltransferase: JYG23_03785.
  dGMP <=> dGDP. ATP + dGMP <=> ADP + dGDP (R02090, EC 2.7.4.8). Catalysed by guanylate kinase: gmk.
  Uracil => UMP. UMP + Diphosphate <=> Uracil + 5-Phospho-alpha-D-ribose 1-diphosphate (R00966, EC 2.4.2.9). Catalysed by uracil phosphoribosyltransferase: upp (JYG23_00840); pyrimidine operon attenuation protein / uracil phosphoribosyltransferase: pyrR (JYG23_05360).
  UMP => Uridine. UMP + H2O <=> Uridine + Orthophosphate (R00963, EC 3.1.3.5). Catalysed by 5'-nucleotidase / UDP-sugar diphosphatase: JYG23_06750.
  Uridine => UMP. ATP + Uridine <=> ADP + UMP (R00964, EC 2.7.1.48). Catalysed by uridine kinase: JYG23_02605, udk (JYG23_02990).
  Uridine => UMP. GTP + Uridine <=> GDP + UMP (R00968, EC 2.7.1.48). Catalysed by uridine kinase: JYG23_02605, udk.
  Uridine <=> Uracil. Uridine + Orthophosphate <=> Uracil + alpha-D-Ribose 1-phosphate (R01876, EC 2.4.2.3). Catalysed by uridine phosphorylase: udp (JYG23_03990).
  CMP => Cytidine. CMP + H2O <=> Cytidine + Orthophosphate (R00511, EC 3.1.3.5). Catalysed by 5'-nucleotidase / UDP-sugar diphosphatase: JYG23_06750.
  Cytidine => CMP. ATP + Cytidine <=> ADP + CMP (R00513, EC 2.7.1.48). Catalysed by uridine kinase: JYG23_02605, udk.
  CMP <=> CDP. ATP + CMP <=> ADP + CDP (R00512, EC 2.7.4.25). Catalysed by CMP/dCMP kinase: JYG23_04890.
  Cytidine => CMP. GTP + Cytidine <=> GDP + CMP (R00517, EC 2.7.1.48). Catalysed by uridine kinase: JYG23_02605, udk.
  Cytidine => Uridine. Cytidine + H2O <=> Uridine + Ammonia (R01878, EC 3.5.4.5). Catalysed by cytidine deaminase: cdd (JYG23_05155).
  dCMP => dUMP. dCMP + H2O <=> dUMP + Ammonia (R01663, EC 3.5.4.12). Catalysed by dCMP deaminase: JYG23_04980.
  dUMP => dUDP. ATP + dUMP <=> ADP + dUDP (R02098, EC 2.7.4.9). Catalysed by dTMP kinase: JYG23_09520.
  dUMP => Deoxyuridine. dUMP + H2O <=> Deoxyuridine + Orthophosphate (R02102, EC 3.1.3.5). Catalysed by 5'-nucleotidase / UDP-sugar diphosphatase: JYG23_06750.
  Deoxyuridine => dUMP. ATP + Deoxyuridine <=> ADP + dUMP (R02099, EC 2.7.1.21). Catalysed by thymidine kinase: JYG23_04835.
  dCMP => Deoxycytidine. dCMP + H2O <=> Deoxycytidine + Orthophosphate (R01664, EC 3.1.3.5). Catalysed by 5'-nucleotidase / UDP-sugar diphosphatase: JYG23_06750.
  dCMP <=> dCDP. ATP + dCMP <=> ADP + dCDP (R01665, EC 2.7.4.25). Catalysed by CMP/dCMP kinase: JYG23_04890.
  Deoxycytidine => Deoxyuridine. Deoxycytidine + H2O <=> Deoxyuridine + Ammonia (R02485, EC 3.5.4.5). Catalysed by cytidine deaminase: cdd.
  dTMP => Thymidine. dTMP + H2O <=> Thymidine + Orthophosphate (R01569, EC 3.1.3.5). Catalysed by 5'-nucleotidase / UDP-sugar diphosphatase: JYG23_06750.
  Thymidine => dTMP. ATP + Thymidine <=> ADP + dTMP (R01567, EC 2.7.1.21). Catalysed by thymidine kinase: JYG23_04835.
  dTTP => dTMP. dTTP + H2O <=> dTMP + Diphosphate (R11323, EC 3.6.1.-). Catalysed by nucleoside triphosphate pyrophosphatase: maf (JYG23_10070).
  Adenosine <=> Adenine. Adenosine + Orthophosphate <=> Adenine + alpha-D-Ribose 1-phosphate (R01561, EC 2.4.2.1). Catalysed by purine-nucleoside phosphorylase: deoD; purine-nucleoside/S-methyl-5'-thioadenosine phosphorylase / adenosine deaminase: pgeF.
  Xanthine => Xanthosine 5'-phosphate. Xanthosine 5'-phosphate + Diphosphate <=> Xanthine + 5-Phospho-alpha-D-ribose 1-diphosphate (R02142, EC 2.4.2.22, 2.4.2.8). Catalysed by hypoxanthine phosphoribosyltransferase: hpt; xanthine phosphoribosyltransferase: JYG23_03785.
  Xanthosine 5'-phosphate => Xanthosine. Xanthosine 5'-phosphate + H2O <=> Xanthosine + Orthophosphate (R02719, EC 3.1.3.5). Catalysed by 5'-nucleotidase / UDP-sugar diphosphatase: JYG23_06750.
  Xanthosine <=> Xanthine. Xanthosine + Orthophosphate <=> Xanthine + alpha-D-Ribose 1-phosphate (R02297, EC 2.4.2.1). Catalysed by purine-nucleoside phosphorylase: deoD.
  ATP => dATP. ATP + Formate <=> dATP + CO2 + H2O (R11634, EC 1.1.98.6). Catalysed by ribonucleoside-triphosphate reductase (formate): JYG23_10455.
  GTP => dGTP. GTP + Formate <=> dGTP + CO2 + H2O (R11633, EC 1.1.98.6). Catalysed by ribonucleoside-triphosphate reductase (formate): JYG23_10455.
  UTP => UMP. UTP + H2O <=> UMP + Diphosphate (R00662, EC 3.6.1.-). Catalysed by nucleoside triphosphate pyrophosphatase: maf.
  UTP => dUTP. UTP + Formate <=> dUTP + CO2 + H2O (R11635, EC 1.1.98.6). Catalysed by ribonucleoside-triphosphate reductase (formate): JYG23_10455.
  CTP => CMP. CTP + H2O <=> CMP + Diphosphate (R00515, EC 3.6.1.-). Catalysed by nucleoside triphosphate pyrophosphatase: maf.
  CTP => dCTP. CTP + Formate <=> dCTP + CO2 + H2O (R11636, EC 1.1.98.6). Catalysed by ribonucleoside-triphosphate reductase (formate): JYG23_10455.
  XTP => Xanthosine 5'-phosphate. XTP + H2O <=> Xanthosine 5'-phosphate + Diphosphate (R02720, EC 3.6.1.66). Catalysed by XTP/dITP diphosphohydrolase: rdgB (JYG23_10275).
  dITP => 2'-Deoxyinosine 5'-phosphate. dITP + H2O <=> 2'-Deoxyinosine 5'-phosphate + Diphosphate (R03531, EC 3.6.1.66). Catalysed by XTP/dITP diphosphohydrolase: rdgB.
  2'-Deoxyinosine 5'-phosphate => Deoxyinosine. 2'-Deoxyinosine 5'-phosphate + H2O <=> Deoxyinosine + Orthophosphate (R12958, EC 3.1.3.5). Catalysed by 5'-nucleotidase / UDP-sugar diphosphatase: JYG23_06750.
  Deoxyinosine <=> Hypoxanthine. Deoxyinosine + Orthophosphate <=> Hypoxanthine + 2-Deoxy-D-ribose 1-phosphate (R02748, EC 2.4.2.1). Catalysed by purine-nucleoside phosphorylase: deoD.
  dAMP <=> dADP. ATP + dAMP <=> ADP + dADP (R01547, EC 2.7.4.3). Catalysed by adenylate kinase: JYG23_00650.
  dAMP => Deoxyadenosine. dAMP + H2O <=> Deoxyadenosine + Orthophosphate (R02088, EC 3.1.3.5). Catalysed by 5'-nucleotidase / UDP-sugar diphosphatase: JYG23_06750.
  Deoxyadenosine <=> Adenine. Deoxyadenosine + Orthophosphate <=> Adenine + 2-Deoxy-D-ribose 1-phosphate (R02557, EC 2.4.2.1). Catalysed by purine-nucleoside phosphorylase: deoD.
